Nucleotide salvage pathway in Escherichia coli ETEC H10407
Subsystem of AGORA2 Escherichia coli ETEC H10407, a genome-scale metabolic model of Escherichia coli ETEC H10407, version 2.01. It holds 4 reactions and 6 genes.

1. Adenine Phosphoribosyltransferase, EC 2.4.2.7, 2.4.2.8
   Adenine + 5-Phospho-alpha-D-ribose 1-diphosphate → AMP + Diphosphate  (cytosol)
   Genes: WP_000127356.1 or ETEC_RS02790

2. Guanine Phosphoribosyltransferase, EC 2.4.2.22, 2.4.2.7, 2.4.2.8
   Guanine + 5-Phospho-alpha-D-ribose 1-diphosphate → GMP + Diphosphate  (cytosol)
   Genes: ETEC_RS00645 or ETEC_RS01400

3. Hypoxanthine Phosphoribosyltransferase (Hypoxanthine), EC 2.4.2.8
   Hypoxanthine + 5-Phospho-alpha-D-ribose 1-diphosphate → IMP + Diphosphate  (cytosol)
   Genes: ETEC_RS00645

4. uracil phosphoribosyltransferase, EC 2.4.2.9
   5-Phospho-alpha-D-ribose 1-diphosphate + uracil → Diphosphate + UMP  (cytosol)
   Genes: unknown gene and (ETEC_RS14160 or WP_001295473.1)